One subsystem of DL (cumbof/muODE), a genome-scale metabolic model of an organism or community that the file does not name: 3 reactions and 3 genes.

- H2O + N-Acetyl-D-glucosamine 6-phosphate => Acetate + D-Glucosamine phosphate in the cytosol. N-Acetyl-D-glucosamine-6-phosphate amidohydrolase (EC 3.5.1.25), encoded by CP102280_1_1927.
- H2O + N-Acetyl-D-galactosamine 6-phosphate <=> Acetate + D-Galactosamine 6-phosphate in the cytosol. N-Acetyl-D-galactosamine 6-phosphate amidohydrolase (EC 3.5.1.25), encoded by CP102280_1_1927.
- ATP + D-Tagatose 6-phosphate => H+ + ADP + D-Tagatose 1,6-biphosphate in the cytosol. ATP:D-tagatose-6-phosphate 1-phosphotransferase (EC 2.7.1.11), encoded by CP102280_1_240 or CP102280_1_75.

Subsystem: N-acetyl-D-galactosamine degradation